2-Oxocarboxylic acid metabolism - Sulfurospirillum deleyianum
KEGG pathway sdl01210
Organism: Sulfurospirillum deleyianum (Prokaryotes > Bacteria > Campylobacterota > Sulfurospirillum)
Projected from a reference pathway through KEGG orthologs, so not all of it need apply to this organism.
Class: Pathway map

2-Oxocarboxylic acids, also called 2-oxo acids and alpha-keto acids, are the most elementary set of metabolites that includes pyruvate (2-oxopropanoate), 2-oxobutanoate, oxaloacetate (2-oxosuccinate) and 2-oxoglutarate. This diagram illustrates the architecture of chain extension and modification reaction modules for 2-oxocarboxylic acids. The chain extension module RM001 is a tricarboxylic pathway where acetyl-CoA derived carbon is used to extend the chain length by one. The chain modification modules RM002 (including RM032) and RM033, together with a reductive amination step (RC00006 or RC00036), generate basic and branched-chain amino acids, respectively. The modification module RM030 is used in the biosynthesis of glucosinolates, a class of plant secondary metabolites, for conversion to oxime followed by addition of thio-glucose moiety. Furthermore, the chain extension from 2-oxoadipate to 2-oxosuberate is followed by coenzyme B biosynthesis in methonogenic archaea.

[Valine/isoleucine biosynthesis, pyruvate => valine / 2-oxobutanoate => isoleucine (module M00019, complete in this genome)]
(1) Pyruvate => (S)-2-Acetolactate. (S)-2-Acetolactate + CO2 <=> 2 Pyruvate (R00226, EC 2.2.1.6). Catalysed by acetolactate synthase I/II/III large subunit: Sdel_1296; acetolactate synthase I/III small subunit: Sdel_1295.
(2) (S)-2-Acetolactate <=> 3-Hydroxy-3-methyl-2-oxobutanoic acid (R05071, EC 1.1.1.86). Catalysed by ketol-acid reductoisomerase: Sdel_0867.
(3) 3-Hydroxy-3-methyl-2-oxobutanoic acid => (R)-2,3-Dihydroxy-3-methylbutanoate. (R)-2,3-Dihydroxy-3-methylbutanoate + NADP+ <=> 3-Hydroxy-3-methyl-2-oxobutanoic acid + NADPH + H+ (R04440, EC 1.1.1.86). Catalysed by ketol-acid reductoisomerase: Sdel_0867.
* Alternative to steps 2-3: (S)-2-Acetolactate => (R)-2,3-Dihydroxy-3-methylbutanoate. (R)-2,3-Dihydroxy-3-methylbutanoate + NADP+ <=> (S)-2-Acetolactate + NADPH + H+ (R04439, EC 1.1.1.86). Catalysed by ketol-acid reductoisomerase: Sdel_0867.
(4) (R)-2,3-Dihydroxy-3-methylbutanoate => 3-Methyl-2-oxobutanoic acid. (R)-2,3-Dihydroxy-3-methylbutanoate <=> 3-Methyl-2-oxobutanoic acid + H2O (R04441, EC 4.2.1.9). Catalysed by dihydroxy-acid dehydratase: Sdel_0041.
(5) 3-Methyl-2-oxobutanoic acid <=> L-Valine. L-Valine + 2-Oxoglutarate <=> 3-Methyl-2-oxobutanoic acid + L-Glutamate (R01214, EC 2.6.1.42). Catalysed by branched-chain amino acid aminotransferase: Sdel_0180.
(6) New starting compound: 2-Oxobutanoate => (S)-2-Aceto-2-hydroxybutanoate. Pyruvate + 2-Oxobutanoate <=> (S)-2-Aceto-2-hydroxybutanoate + CO2 (R08648, EC 2.2.1.6). Catalysed by acetolactate synthase I/II/III large subunit: Sdel_1296; acetolactate synthase I/III small subunit: Sdel_1295.
(7) (S)-2-Aceto-2-hydroxybutanoate <=> (R)-3-Hydroxy-3-methyl-2-oxopentanoate (R05069, EC 1.1.1.86). Catalysed by ketol-acid reductoisomerase: Sdel_0867.
(8) (R)-3-Hydroxy-3-methyl-2-oxopentanoate => (R)-2,3-Dihydroxy-3-methylpentanoate. (R)-2,3-Dihydroxy-3-methylpentanoate + NADP+ <=> (R)-3-Hydroxy-3-methyl-2-oxopentanoate + NADPH + H+ (R05068, EC 1.1.1.86). Catalysed by ketol-acid reductoisomerase: Sdel_0867.
(9) (R)-2,3-Dihydroxy-3-methylpentanoate => (S)-3-Methyl-2-oxopentanoic acid. (R)-2,3-Dihydroxy-3-methylpentanoate <=> (S)-3-Methyl-2-oxopentanoic acid + H2O (R05070, EC 4.2.1.9). Catalysed by dihydroxy-acid dehydratase: Sdel_0041.
(10) (S)-3-Methyl-2-oxopentanoic acid <=> L-Isoleucine. L-Isoleucine + 2-Oxoglutarate <=> (S)-3-Methyl-2-oxopentanoic acid + L-Glutamate (R02199, EC 2.6.1.42). Catalysed by branched-chain amino acid aminotransferase: Sdel_0180.

[Citrate cycle, first carbon oxidation, oxaloacetate => 2-oxoglutarate (module M00010, complete in this genome)]
(1) Oxaloacetate + Acetyl-CoA => Citrate. Citrate + CoA <=> Acetyl-CoA + H2O + Oxaloacetate (R00351, EC 2.3.3.1). Catalysed by citrate synthase: Sdel_2232.
(2) Citrate => Isocitrate. Citrate <=> cis-Aconitate + H2O (R01325, EC 4.2.1.3). Catalysed by aconitate hydratase 2 / 2-methylisocitrate dehydratase: Sdel_0970. Then: Isocitrate <=> cis-Aconitate + H2O (R01900, EC 4.2.1.3). Catalysed by aconitate hydratase 2 / 2-methylisocitrate dehydratase: Sdel_0970. Alternatively: Citrate <=> Isocitrate (R01324, EC 4.2.1.3). Catalysed by aconitate hydratase 2 / 2-methylisocitrate dehydratase: Sdel_0970.
(3) Isocitrate => 2-Oxoglutarate. Isocitrate + NADP+ <=> Oxalosuccinate + NADPH + H+ (R01899, EC 1.1.1.42). Catalysed by isocitrate dehydrogenase: Sdel_1089. Then: Oxalosuccinate <=> 2-Oxoglutarate + CO2 (R00268, EC 1.1.1.42). Catalysed by isocitrate dehydrogenase: Sdel_1089. Alternatively: Isocitrate + NADP+ <=> 2-Oxoglutarate + CO2 + NADPH + H+ (R00267, EC 1.1.1.42). Catalysed by isocitrate dehydrogenase: Sdel_1089.

[Ornithine biosynthesis, glutamate => ornithine (module M00028, complete in this genome)]
(1) L-Glutamate => N-Acetyl-L-glutamate. Acetyl-CoA + L-Glutamate <=> CoA + N-Acetyl-L-glutamate (R00259, EC 2.3.1.1). Catalysed by amino-acid N-acetyltransferase: Sdel_0668; glutamate N-acetyltransferase / amino-acid N-acetyltransferase: Sdel_1609.
(2) N-Acetyl-L-glutamate => N-Acetyl-L-glutamate 5-phosphate. ATP + N-Acetyl-L-glutamate <=> ADP + N-Acetyl-L-glutamate 5-phosphate (R02649, EC 2.7.2.8). Catalysed by acetylglutamate kinase: Sdel_1351.
(3) N-Acetyl-L-glutamate 5-phosphate => N-Acetyl-L-glutamate 5-semialdehyde. N-Acetyl-L-glutamate 5-semialdehyde + Orthophosphate + NADP+ <=> N-Acetyl-L-glutamate 5-phosphate + NADPH + H+ (R03443, EC 1.2.1.38). Catalysed by N-acetyl-gamma-glutamyl-phosphate reductase: Sdel_0202.
(4) N-Acetyl-L-glutamate 5-semialdehyde => N-Acetylornithine. N-Acetylornithine + 2-Oxoglutarate <=> N-Acetyl-L-glutamate 5-semialdehyde + L-Glutamate (R02283, EC 2.6.1.11). Catalysed by acetylornithine/N-succinyldiaminopimelate aminotransferase: Sdel_0875.
(5) N-Acetylornithine => L-Ornithine. N-Acetylornithine + L-Glutamate <=> L-Ornithine + N-Acetyl-L-glutamate (R02282, EC 2.3.1.35). Catalysed by glutamate N-acetyltransferase / amino-acid N-acetyltransferase: Sdel_1609.

[Leucine biosynthesis, 2-oxoisovalerate => 2-oxoisocaproate (module M00432, complete in this genome)]
(1) 3-Methyl-2-oxobutanoic acid + Acetyl-CoA => alpha-Isopropylmalate. alpha-Isopropylmalate + CoA <=> Acetyl-CoA + 3-Methyl-2-oxobutanoic acid + H2O (R01213, EC 2.3.3.13). Catalysed by 2-isopropylmalate synthase: Sdel_1758.
(2) alpha-Isopropylmalate => (2R,3S)-3-Isopropylmalate. alpha-Isopropylmalate <=> 2-Isopropylmaleate + H2O (R03968, EC 4.2.1.33). Catalysed by 3-isopropylmalate/(R)-2-methylmalate dehydratase large subunit: Sdel_2259; 3-isopropylmalate/(R)-2-methylmalate dehydratase small subunit: Sdel_1517. Then: (2R,3S)-3-Isopropylmalate <=> 2-Isopropylmaleate + H2O (R04001, EC 4.2.1.33). Catalysed by 3-isopropylmalate/(R)-2-methylmalate dehydratase large subunit: Sdel_2259; 3-isopropylmalate/(R)-2-methylmalate dehydratase small subunit: Sdel_1517.
(3) (2R,3S)-3-Isopropylmalate => 4-Methyl-2-oxopentanoate. (2R,3S)-3-Isopropylmalate + NAD+ <=> (2S)-2-Isopropyl-3-oxosuccinate + NADH + H+ (R04426, EC 1.1.1.85). Catalysed by 3-isopropylmalate dehydrogenase: Sdel_1516. Then: 4-Methyl-2-oxopentanoate + CO2 <=> (2S)-2-Isopropyl-3-oxosuccinate (R01652). Non-enzymatic.

[Isoleucine biosynthesis, pyruvate => 2-oxobutanoate (module M00535, partly present)]
(1) Pyruvate => (R)-2-Methylmalate. Reaction R07399. No gene is listed for this step.
(2) (R)-2-Methylmalate => 2-Methylmaleate. (R)-2-Methylmalate <=> 2-Methylmaleate + H2O (R03896, EC 4.2.1.35). Catalysed by 3-isopropylmalate/(R)-2-methylmalate dehydratase large subunit: Sdel_2259; 3-isopropylmalate/(R)-2-methylmalate dehydratase small subunit: Sdel_1517.
(3) 2-Methylmaleate => D-erythro-3-Methylmalate. 2-Methylmaleate + H2O <=> D-erythro-3-Methylmalate (R03898, EC 4.2.1.35). Catalysed by 3-isopropylmalate/(R)-2-methylmalate dehydratase large subunit: Sdel_2259; 3-isopropylmalate/(R)-2-methylmalate dehydratase small subunit: Sdel_1517.
(4) D-erythro-3-Methylmalate => 2-Oxobutanoate. 2-Oxobutanoate + CO2 + NADH + H+ <=> D-erythro-3-Methylmalate + NAD+ (R00994, EC 1.1.1.85). Catalysed by 3-isopropylmalate dehydrogenase: Sdel_1516.

[Further reactions]
* L-Aspartate => 4-Phospho-L-aspartate. ATP + L-Aspartate <=> ADP + 4-Phospho-L-aspartate (R00480, EC 2.7.2.4). Catalysed by aspartate kinase: Sdel_1377.
* 4-Phospho-L-aspartate => L-Aspartate 4-semialdehyde. L-Aspartate 4-semialdehyde + Orthophosphate + NADP+ <=> 4-Phospho-L-aspartate + NADPH + H+ (R02291, EC 1.2.1.11). Catalysed by aspartate-semialdehyde dehydrogenase: Sdel_0319.
* Links 2-Oxoglutarate + L-Phenylalanine and L-Glutamate + Phenylpyruvate. L-Phenylalanine + 2-Oxoglutarate <=> Phenylpyruvate + L-Glutamate (R00694, EC 2.6.1.1). Catalysed by aspartate aminotransferase: Sdel_1291.
* Links 2-Oxoglutarate + L-Tyrosine and L-Glutamate + 3-(4-Hydroxyphenyl)pyruvate. L-Tyrosine + 2-Oxoglutarate <=> 3-(4-Hydroxyphenyl)pyruvate + L-Glutamate (R00734, EC 2.6.1.1). Catalysed by aspartate aminotransferase: Sdel_1291.
* 2-Oxoglutarate => Succinyl-CoA. 2 Reduced ferredoxin + Succinyl-CoA + CO2 + 2 H+ <=> 2 Oxidized ferredoxin + 2-Oxoglutarate + CoA (R01197, EC 1.2.7.11, 1.2.7.3). Catalysed by 2-oxoglutarate/2-oxoacid ferredoxin oxidoreductase subunit alpha: Sdel_1083; 2-oxoglutarate/2-oxoacid ferredoxin oxidoreductase subunit beta: Sdel_1082; 2-oxoglutarate ferredoxin oxidoreductase subunit delta: Sdel_1084; 2-oxoglutarate ferredoxin oxidoreductase subunit gamma: Sdel_1081.
* 2-Oxoadipate <=> L-2-Aminoadipate. L-2-Aminoadipate + 2-Oxoglutarate <=> 2-Oxoadipate + L-Glutamate (R01939, EC 2.6.1.39). Catalysed by 2-aminoadipate transaminase: Sdel_1642.
* Pyruvate => Acetyl-CoA. 2 Reduced ferredoxin + Acetyl-CoA + CO2 + 2 H+ <=> 2 Oxidized ferredoxin + Pyruvate + CoA (R01196, EC 1.2.7.1, 1.2.7.11). Catalysed by 2-oxoglutarate/2-oxoacid ferredoxin oxidoreductase subunit alpha: Sdel_1083; 2-oxoglutarate/2-oxoacid ferredoxin oxidoreductase subunit beta: Sdel_1082; pyruvate-ferredoxin/flavodoxin oxidoreductase: Sdel_1898.
* Pyruvate => Acetyl-CoA. Pyruvate + CoA + Oxidized flavodoxin <=> Acetyl-CoA + CO2 + Reduced flavodoxin (R10866, EC 1.2.8.1). Catalysed by pyruvate-ferredoxin/flavodoxin oxidoreductase: Sdel_1898.
* 2-Oxobutanoate <=> (S)-2-Aminobutanoate. (S)-2-Aminobutanoate + 2-Oxoglutarate <=> 2-Oxobutanoate + L-Glutamate (R10991, EC 2.6.1.42). Catalysed by branched-chain amino acid aminotransferase: Sdel_0180.
* Oxaloacetate <=> L-Aspartate. L-Aspartate + 2-Oxoglutarate <=> Oxaloacetate + L-Glutamate (R00355, EC 2.6.1.1). Catalysed by aspartate aminotransferase: Sdel_1291.
* alpha-Isopropylmalate => (2R,3S)-3-Isopropylmalate. (2R,3S)-3-Isopropylmalate <=> alpha-Isopropylmalate (R10170, EC 4.2.1.33). Catalysed by 3-isopropylmalate/(R)-2-methylmalate dehydratase large subunit: Sdel_2259; 3-isopropylmalate/(R)-2-methylmalate dehydratase small subunit: Sdel_1517.
* (2R,3S)-3-Isopropylmalate => 4-Methyl-2-oxopentanoate. (2R,3S)-3-Isopropylmalate + NAD+ <=> 4-Methyl-2-oxopentanoate + CO2 + NADH + H+ (R10052, EC 1.1.1.85). Catalysed by 3-isopropylmalate dehydrogenase: Sdel_1516.
* 4-Methyl-2-oxopentanoate <=> L-Leucine. L-Leucine + 2-Oxoglutarate <=> 4-Methyl-2-oxopentanoate + L-Glutamate (R01090, EC 2.6.1.42). Catalysed by branched-chain amino acid aminotransferase: Sdel_0180.
* L-Alanine <=> Pyruvate. L-Alanine + Glyoxylate <=> Pyruvate + Glycine (R00369, EC 2.6.1.-). Catalysed by 2-aminoadipate transaminase: Sdel_1642.
* 2-(2'-Methylthio)ethylmalic acid <=> 3-(2'-Methylthio)ethylmalic acid (R08620, EC 4.2.1.170). Catalysed by 3-isopropylmalate/(R)-2-methylmalate dehydratase large subunit: Sdel_2259.
* Links 2-Oxo-5-methylthiopentanoic acid and Homomethionine. 2-Oxo-5-methylthiopentanoic acid + L-Amino acid <=> Homomethionine + 2-Oxo acid (R08622, EC 2.6.1.-). Catalysed by branched-chain amino acid aminotransferase: Sdel_0180.
* 2-(3'-Methylthio)propylmalic acid <=> 3-(3'-Methylthio)propylmalic acid (R08624, EC 4.2.1.170). Catalysed by 3-isopropylmalate/(R)-2-methylmalate dehydratase large subunit: Sdel_2259.
* Links 2-Oxo-6-methylthiohexanoic acid and Dihomomethionine. 2-Oxo-6-methylthiohexanoic acid + L-Amino acid <=> Dihomomethionine + 2-Oxo acid (R08626, EC 2.6.1.-). Catalysed by branched-chain amino acid aminotransferase: Sdel_0180.
* 2-(4'-Methylthio)butylmalic acid <=> 3-(4'-Methylthio)butylmalic acid (R08628, EC 4.2.1.170). Catalysed by 3-isopropylmalate/(R)-2-methylmalate dehydratase large subunit: Sdel_2259.
* 2-(5'-Methylthio)pentylmalic acid <=> 3-(5'-Methylthio)pentylmalic acid (R08634, EC 4.2.1.170). Catalysed by 3-isopropylmalate/(R)-2-methylmalate dehydratase large subunit: Sdel_2259.
* 2-(6'-Methylthio)hexylmalic acid <=> 3-(6'-Methylthio)hexylmalic acid (R08641, EC 4.2.1.170). Catalysed by 3-isopropylmalate/(R)-2-methylmalate dehydratase large subunit: Sdel_2259.
* 2-(7'-Methylthio)heptylmalic acid <=> 3-(7'-Methylthio)heptylmalic acid (R08645, EC 4.2.1.170). Catalysed by 3-isopropylmalate/(R)-2-methylmalate dehydratase large subunit: Sdel_2259.

[Modules complete in this genome]
* Valine/isoleucine biosynthesis, pyruvate => valine / 2-oxobutanoate => isoleucine (M00019)
* Ornithine biosynthesis, glutamate => ornithine (M00028)
* Citrate cycle, first carbon oxidation, oxaloacetate => 2-oxoglutarate (M00010)
* Leucine biosynthesis, 2-oxoisovalerate => 2-oxoisocaproate (M00432)
* Pyruvate oxidation, pyruvate => acetyl-CoA (M00307)

[Related pathways]
* Citrate cycle (TCA cycle); Arginine biosynthesis; Alanine, aspartate and glutamate metabolism; Glycine, serine and threonine metabolism; Cysteine and methionine metabolism; Valine, leucine and isoleucine biosynthesis; Lysine biosynthesis; Pyruvate metabolism; Propanoate metabolism; Methane metabolism
